Reactions with no subsystem in an organism or community that the file does not name (part 6 of 10)
Subsystem of constrainedNodule_amide (diCenzo-Lab/011_2023_Soybean_FBA), a genome-scale metabolic model of an organism or community that the file does not name. It holds 1397 reactions and 5248 genes.

675. Root_R_ALLANTOICASE-RXN_c
   Root_ALLANTOATE + Root_WATER → Root_CPD-1091 + Root_UREA  (cytosol)

676. Root_R_ALLANTOINASE-RXN_c
   Root_S-ALLANTOIN + Root_WATER → Root_ALLANTOATE + Root_PROTON  (cytosol)
   Genes: Root_GN7V-40679 or Root_GN7V-50323 or Root_GN7V-51072 or Root_GN7V-52599

677. TRS_ALLANTOATE
   0.25 Leave_ATP + Root_ALLANTOATE + 0.25 Root_ATP → 0.25 Leave_ADP + Leave_ALLANTOATE + 0.25 Leave_PROTON + 0.25 Leave_Pi + 0.25 Root_ADP + 0.25 Root_PROTON + 0.25 Root_Pi  (cytosol)

678. Root_R_RXN0-5330-(NADP)_c
   Root_NADPH + Root_PROTON + Root_Ubiquinones → Root_NADP + Root_Ubiquinols  (cytosol)
   Genes: Root_GN7V-58428 or Root_GN7V-45650 or Root_GN7V-63423 or Root_GN7V-44520 or Root_GN7V-62194 or Root_GN7V-62049 or Root_GN7V-43963 or Root_GN7V-43845 or Root_GN7V-55833 or Root_GN7V-61933 or Root_GN7V-42805 or Root_GN7V-41653 or Root_GN7V-47605 or Root_GN7V-53288 or Root_GN7V-64914 or Root_GN7V-64985 or Root_GN7V-65231 or Root_GN7V-65255 or Root_GN7V-65277 or Root_GN7V-65322 or Root_GN7V-65435 or Root_GN7V-65471 or Root_GN7V-66053 or Root_GN7V-66880

679. Root_R_SAMDECARB-RXN_c
   Root_PROTON + Root_S-ADENOSYLMETHIONINE → Root_CARBON-DIOXIDE + Root_S-ADENOSYLMETHIONINAMINE  (cytosol)
   Genes: Root_GN7V-40680 or Root_GN7V-43102 or Root_GN7V-54396 or Root_GN7V-55877 or Root_GN7V-56029 or Root_GN7V-57214 or Root_GN7V-57909 or Root_GN7V-61051 or Root_GN7V-63098

680. Root_R_SERINE--TRNA-LIGASE-RXN_c
   Root_ATP + Root_PROTON + Root_SER-tRNAs + Root_SER → Root_AMP + Root_Charged-SER-tRNAs + Root_PPI  (cytosol)
   Genes: Root_GN7V-56926 or Root_GN7V-44638 or Root_GN7V-43547 or Root_GN7V-42738

681. Root_R_SULFATE-ADENYLYLTRANS-RXN_c
   Root_ATP + Root_PROTON + Root_SULFATE → Root_APS + Root_PPI  (cytosol)
   Genes: Root_GN7V-45513 or Root_GN7V-49196 or Root_GN7V-48687 or Root_GN7V-45934

682. Root_R_THIOREDOXIN-REDUCT-NADPH-RXN_c
   Root_NADPH + Root_Ox-Thioredoxin + Root_PROTON → Root_NADP + Root_Red-Thioredoxin  (cytosol)
   Genes: Root_GN7V-64635 or Root_GN7V-64636 or Root_GN7V-64666 or Root_GN7V-64676 or Root_GN7V-64686 or Root_GN7V-64719 or Root_GN7V-64796 or Root_GN7V-64841 or Root_GN7V-64945 or Root_GN7V-64950 or Root_GN7V-64988 or Root_GN7V-65030 or Root_GN7V-65094 or Root_GN7V-65101 or Root_GN7V-65148 or Root_GN7V-65172 or Root_GN7V-65214 or Root_GN7V-65273 or Root_GN7V-65547 or Root_GN7V-65633 or Root_GN7V-65636 or Root_GN7V-65643 or Root_GN7V-65802 or Root_GN7V-65932 or Root_GN7V-66185 or Root_GN7V-66237 or Root_GN7V-66247 or Root_GN7V-66304 or Root_GN7V-66342 or Root_GN7V-66343 or Root_GN7V-66425 or Root_GN7V-66467 or Root_GN7V-66568 or Root_GN7V-66581 or Root_GN7V-66756 or Root_GN7V-66969 or Root_GN7V-66972 or Root_GN7V-66975 or Root_GN7V-66977 or Root_GN7V-66980 or Root_GN7V-67137 or Root_GN7V-67183 or Root_GN7V-67243 or Root_GN7V-67259 or Root_GN7V-67285 or Root_GN7V-49442 or Root_GN7V-55616 or Root_GN7V-58351 or Root_GN7V-63644 or Root_GN7V-64289

683. Root_R_CDPREDUCT-RXN_c
   Root_CDP + Root_Red-Thioredoxin → Root_DCDP + Root_Ox-Thioredoxin + Root_WATER  (cytosol)

684. Root_R_APYRASE-RXN_c
   Root_ATP + 2 Root_WATER → Root_AMP + 2 Root_PROTON + 2 Root_Pi  (cytosol)
   Genes: Root_GN7V-45860 or Root_GN7V-61299 or Root_GN7V-61016 or Root_GN7V-63180 or Root_GN7V-52817 or Root_GN7V-43746 or Root_GN7V-52917

685. Root_R_THREONINE--TRNA-LIGASE-RXN_c
   Root_ATP + Root_PROTON + Root_THR-tRNAs + Root_THR → Root_AMP + Root_Charged-THR-tRNAs + Root_PPI  (cytosol)
   Genes: Root_GN7V-64580 or Root_GN7V-45962 or Root_GN7V-54521 or Root_GN7V-55657 or Root_GN7V-63665

686. Root_R_TRANS-CINNAMATE-4-MONOOXYGENASE-RXN_c
   Root_CPD-674 + Root_NADPH + Root_OXYGEN-MOLECULE + Root_PROTON → Root_COUMARATE + Root_NADP + Root_WATER  (cytosol)
   Genes: Root_GN7V-61551 or Root_GN7V-46708 or Root_GN7V-58916 or Root_GN7V-59177

687. Root_R_DIHYDRONEOPTERIN-MONO-P-DEPHOS-RXN_c
   Root_DIHYDRONEOPTERIN-P + Root_WATER → Root_DIHYDRO-NEO-PTERIN + Root_Pi  (cytosol)

688. Root_R_H2NEOPTERINALDOL-RXN_c
   Root_DIHYDRO-NEO-PTERIN → Root_AMINO-OH-HYDROXYMETHYL-DIHYDROPTERIDINE + Root_GLYCOLALDEHYDE  (cytosol)
   Genes: Root_GN7V-57113 or Root_GN7V-54689 or Root_GN7V-54421 or Root_GN7V-53607

689. Root_R_GLYCOLALD-DEHYDROG-RXN_c
   Root_GLYCOLALDEHYDE + Root_NAD + Root_WATER → Root_GLYCOLLATE + Root_NADH + 2 Root_PROTON  (cytosol)

690. Root_R_TRYPTOPHAN--TRNA-LIGASE-RXN_c
   Root_ATP + Root_PROTON + Root_TRP-tRNAs + Root_TRP → Root_AMP + Root_Charged-TRP-tRNAs + Root_PPI  (cytosol)
   Genes: Root_GN7V-42404 or Root_GN7V-49182 or Root_GN7V-56499 or Root_GN7V-58448

691. Root_R_UDP-GLUCURONATE-DECARBOXYLASE-RXN_c
   Root_PROTON + Root_UDP-GLUCURONATE → Root_CARBON-DIOXIDE + Root_UDP-D-XYLOSE  (cytosol)
   Genes: Root_GN7V-40664 or Root_GN7V-44636 or Root_GN7V-45271 or Root_GN7V-45376 or Root_GN7V-46065 or Root_GN7V-46578 or Root_GN7V-48249 or Root_GN7V-49980 or Root_GN7V-50932 or Root_GN7V-51211 or Root_GN7V-51216 or Root_GN7V-51441 or Root_GN7V-54157 or Root_GN7V-56714 or Root_GN7V-57525 or Root_GN7V-57905 or Root_GN7V-60780 or Root_GN7V-61490 or Root_GN7V-62779 or Root_GN7V-63285 or Root_GN7V-63500 or Root_GN7V-64043

692. Root_R_UDP-ARABINOSE-4-EPIMERASE-RXN_c
   Root_CPD-12513 ⇌ Root_UDP-D-XYLOSE  (cytosol)
   Genes: Root_GN7V-51861 or Root_GN7V-44486 or Root_GN7V-48770 or Root_GN7V-63619 or Root_GN7V-53848 or Root_GN7V-48594 or Root_GN7V-64964

693. Root_R_VALINE--TRNA-LIGASE-RXN_c
   Root_ATP + Root_PROTON + Root_VAL-tRNAs + Root_VAL → Root_AMP + Root_Charged-VAL-tRNAs + Root_PPI  (cytosol)
   Genes: Root_GN7V-65895 or Root_GN7V-52063 or Root_GN7V-53764 or Root_GN7V-54596 or Root_GN7V-59146 or Root_GN7V-61830

694. TRN_PROTON
   0.25 Nodule_ATP + 0.25 Root_ATP + 0.75 Root_PROTON → 0.25 Nodule_ADP + 1.25 Nodule_MNXM1 + 0.25 Nodule_MNXM9 + 0.25 Root_ADP + 0.25 Root_Pi  (cytosol)

695. Root_R_RXN4FS-8_c
   Root_CPD-7078 + Root_Pi → Root_CPD4FS-5 + Root_GDP + Root_PROTON  (cytosol)

696. Root_R_RXN4FS-9_c
   Root_CPD4FS-5 + Root_WATER → Root_L-gulopyranose + Root_Pi  (cytosol)

697. Root_R_RXN4FS-10_c
   Root_L-gulopyranose + Root_NAD → Root_L-GULONO-1-4-LACTONE + Root_NADH + Root_PROTON  (cytosol)

698. Root_R_L-GULONOLACTONE-OXIDASE-RXN_c
   Root_L-GULONO-1-4-LACTONE + Root_OXYGEN-MOLECULE → Root_CPD-329 + Root_HYDROGEN-PEROXIDE  (cytosol)
   Genes: Root_GN7V-64704 or Root_GN7V-64722 or Root_GN7V-64773 or Root_GN7V-66143 or Root_GN7V-66189 or Root_GN7V-66587 or Root_GN7V-66691 or Root_GN7V-55559

699. Root_R_RXN-8784_c
   Root_CPD-329 → Root_ASCORBATE + Root_PROTON  (cytosol)

700. Root_R_PROTON_xt
   0.25 Root_ATP + 0.75 Root_PROTON → 0.25 Root_ADP + 0.25 Root_Pi  (cytosol)

701. Root_R_RXNQT-4141_c
   Root_GDP-L-GALACTOSE + Root_Pi → Root_CPDQT-4 + Root_GDP + Root_PROTON  (cytosol)
   Genes: Root_GN7V-42813 or Root_GN7V-53190 or Root_GN7V-53871 or Root_GN7V-60188

702. TRN_Pi
   0.25 Nodule_ATP + 0.25 Root_ATP + 0.75 Root_Pi → 0.25 Nodule_ADP + 0.25 Nodule_MNXM1 + 1.25 Nodule_MNXM9 + 0.25 Root_ADP + 0.25 Root_PROTON  (cytosol)

703. Root_R_RXN-13689_c
   Root_L-GULONO-1-4-LACTONE + Root_OXYGEN-MOLECULE → Root_ASCORBATE + Root_HYDROGEN-PEROXIDE + Root_PROTON  (cytosol)
   Genes: Root_GN7V-64704 or Root_GN7V-64722 or Root_GN7V-64773 or Root_GN7V-66143 or Root_GN7V-66189 or Root_GN7V-66587 or Root_GN7V-66691 or Root_GN7V-55559

704. Root_R_DUTP-PYROP-RXN_c
   Root_DUTP + Root_WATER → Root_DUMP + Root_PPI + Root_PROTON  (cytosol)
   Genes: Root_GN7V-45724 or Root_GN7V-64092

705. Root_R_FESGSHTHIO-RXN_c
   Root_CPD-11281 + Root_OXYGEN-MOLECULE + Root_WATER → Root_GLUTATHIONE + 2 Root_PROTON + Root_SO3  (cytosol)
   Genes: Root_GN7V-55258 or Root_GN7V-50524

706. Root_R_GLUCOSE-6-PHOSPHATASE-RXN_c
   Root_GLC-6-P + Root_WATER → Root_GLC + Root_Pi  (cytosol)
   Genes: Root_GN7V-42958

707. Root_R_GLUCOKIN-RXN_c
   Root_ATP + Root_GLC → Root_ADP + Root_GLC-6-P + Root_PROTON  (cytosol)
   Genes: Root_GN7V-64116 or Root_GN7V-49301

708. Root_R_GLUCOSE-6-PHOSPHATE-1-EPIMERASE-RXN_c
   Root_ALPHA-GLC-6-P ⇌ Root_GLC-6-P  (cytosol)
   Genes: Root_GN7V-64688 or Root_GN7V-64791 or Root_GN7V-65614 or Root_GN7V-42137 or Root_GN7V-42636 or Root_GN7V-43451 or Root_GN7V-43818 or Root_GN7V-48477 or Root_GN7V-51142 or Root_GN7V-53247 or Root_GN7V-54964 or Root_GN7V-55315 or Root_GN7V-56609 or Root_GN7V-57634 or Root_GN7V-62995

709. Root_R_PGLUCISOM-RXN_c
   Root_GLC-6-P ⇌ Root_FRUCTOSE-6P  (cytosol)
   Genes: Root_GN7V-56508 or Root_GN7V-49500 or Root_GN7V-43227 or Root_GN7V-59974 or Root_GN7V-47550

710. Root_R_6PFRUCTPHOS-RXN_c
   Root_ATP + Root_FRUCTOSE-6P → Root_ADP + Root_FRUCTOSE-16-DIPHOSPHATE + Root_PROTON  (cytosol)
   Genes: Root_GN7V-65207 or Root_GN7V-65792 or Root_GN7V-66059 or Root_GN7V-66538 or Root_GN7V-66593 or Root_GN7V-66703 or Root_GN7V-42242 or Root_GN7V-44356 or Root_GN7V-45920 or Root_GN7V-46025 or Root_GN7V-46497 or Root_GN7V-46717 or Root_GN7V-47824 or Root_GN7V-48632 or Root_GN7V-50393 or Root_GN7V-52061 or Root_GN7V-52451 or Root_GN7V-52576 or Root_GN7V-52637 or Root_GN7V-55844 or Root_GN7V-56956 or Root_GN7V-58595 or Root_GN7V-62507

711. Root_R_MANNPISOM-RXN_c
   Root_MANNOSE-6P ⇌ Root_FRUCTOSE-6P  (cytosol)
   Genes: Root_GN7V-44271 or Root_GN7V-50314 or Root_GN7V-50721 or Root_GN7V-62188

712. Root_R_PHOSPHOGLUCMUT-RXN_c
   Root_GLC-1-P ⇌ Root_GLC-6-P  (cytosol)
   Genes: Root_GN7V-50206 or Root_GN7V-55679

713. Root_R_GTP-CYCLOHYDRO-I-RXN_c
   Root_GTP + Root_WATER → Root_DIHYDRONEOPTERIN-P3 + Root_FORMATE + Root_PROTON  (cytosol)
   Genes: Root_GN7V-46415 or Root_GN7V-48468 or Root_GN7V-49072 or Root_GN7V-50697 or Root_GN7V-55026

714. Root_R_H2NEOPTERINP3PYROPHOSPHOHYDRO-RXN_c
   Root_DIHYDRONEOPTERIN-P3 + Root_WATER → Root_DIHYDRONEOPTERIN-P + Root_PPI + Root_PROTON  (cytosol)
   Genes: Root_GN7V-44698 or Root_GN7V-49923 or Root_GN7V-42032 or Root_GN7V-51401 or Root_GN7V-66322 or Root_GN7V-66737

715. Root_R_GTP-CYCLOHYDRO-II-RXN_c
   Root_GTP + 3 Root_WATER → Root_DIAMINO-OH-PHOSPHORIBOSYLAMINO-PYR + Root_FORMATE + Root_PPI + 2 Root_PROTON  (cytosol)
   Genes: Root_GN7V-44103 or Root_GN7V-44009 or Root_GN7V-46614 or Root_GN7V-48339 or Root_GN7V-48704 or Root_GN7V-59525 or Root_GN7V-63317 or Root_GN7V-64257

716. Root_R_H+_ATPase_c
   Root_ATP + Root_WATER → Root_ADP + Root_PROTON + Root_Pi  (cytosol)

717. Root_R_IMP-DEHYDROG-RXN_c
   Root_IMP + Root_NAD + Root_WATER → Root_NADH + Root_PROTON + Root_XANTHOSINE-5-PHOSPHATE  (cytosol)
   Genes: Root_GN7V-49813 or Root_GN7V-59130

718. Root_R_METHIONINE-GAMMA-LYASE-RXN_c
   Root_MET + Root_WATER → Root_2-OXOBUTANOATE + Root_AMMONIUM + Root_CPD-7671  (cytosol)
   Genes: Root_GN7V-46373 or Root_GN7V-57871 or Root_GN7V-42135 or Root_GN7V-64903 or Root_GN7V-66305

719. Root_R_MYO-INOSITOL-1OR-4-MONOPHOSPHATASE-RXN_c
   Root_1-L-MYO-INOSITOL-1-P + Root_WATER → Root_MYO-INOSITOL + Root_Pi  (cytosol)
   Genes: Root_GN7V-62723 or Root_GN7V-47104 or Root_GN7V-55181 or Root_GN7V-60803 or Root_GN7V-41122 or Root_GN7V-57272

720. Root_R_2.4.1.123-RXN_c
   Root_CPD-14553 + Root_MYO-INOSITOL → Root_CPD-458 + Root_PROTON + Root_UDP  (cytosol)
   Genes: Root_GN7V-41491 or Root_GN7V-54639 or Root_GN7V-56099 or Root_GN7V-57058 or Root_GN7V-58483 or Root_GN7V-62267 or Root_G-9692

721. Root_R_2.4.1.67-RXN_c
   Root_CPD-1099 + Root_CPD-458 → Root_CPD-170 + Root_MYO-INOSITOL  (cytosol)
   Genes: Root_GN7V-51278

722. Root_R_2.4.1.82-RXN_c
   Root_CPD-458 + Root_SUCROSE → Root_CPD-1099 + Root_MYO-INOSITOL  (cytosol)
   Genes: Root_GN7V-44713 or Root_GN7V-56735 or Root_GN7V-58657 or Root_GN7V-54089 or Root_GN7V-56545 or Root_GN7V-55550 or Root_GN7V-48268 or Root_GN7V-53410 or Root_GN7V-48532 or Root_GN7V-53469 or Root_GN7V-52423 or Root_GN7V-60720 or Root_GN7V-58740

723. Root_R_RXN-11502_c
   Root_CPD-1099 + Root_WATER → Root_ALPHA-D-GALACTOSE + Root_SUCROSE  (cytosol)
   Genes: Root_GN7V-56545 or Root_GN7V-55550 or Root_GN7V-53410 or Root_GN7V-48532 or Root_GN7V-53469

724. Root_R_GALACTOKIN-RXN_c
   Root_ALPHA-D-GALACTOSE + Root_ATP → Root_ADP + Root_GALACTOSE-1P + Root_PROTON  (cytosol)
   Genes: Root_GN7V-56430 or Root_GN7V-58281 or Root_GN7V-58897

725. Root_R_GALACTURIDYLYLTRANS-RXN_c
   Root_CPD-12575 + Root_GALACTOSE-1P → Root_CPD-14553 + Root_GLC-1-P  (cytosol)

726. Root_R_UDPGLUCEPIM-RXN_c
   Root_CPD-12575 ⇌ Root_CPD-14553  (cytosol)
   Genes: Root_GN7V-56430 or Root_GN7V-58897 or Root_GN7V-45419 or Root_GN7V-45421 or Root_GN7V-48594 or Root_GN7V-49454 or Root_GN7V-50619 or Root_GN7V-53848 or Root_GN7V-55110 or Root_GN7V-55652 or Root_GN7V-55682 or Root_GN7V-56988

727. Root_R_RXN4FS-13_c
   Root_GDP-L-GALACTOSE + Root_GLC-1-P → Root_CPDQT-4 + Root_GDP-D-GLUCOSE  (cytosol)
   Genes: Root_GN7V-42813 or Root_GN7V-60188 or Root_GN7V-53871 or Root_GN7V-53190

728. Root_R_CELLULOSE-SYNTHASE-GDP-FORMING-RXN_c
   Root_GDP-D-GLUCOSE → Root_CELLULOSE + Root_GDP + Root_PROTON  (cytosol)
   Genes: Root_GN7V-51037 or Root_GN7V-62964 or Root_GN7V-47877 or Root_GN7V-57979 or Root_GN7V-41012 or Root_GN7V-46950

729. Root_R_RXN66-532_c
   Root_GLC-1-P ⇌ Root_D-glucopyranose-6-phosphate  (cytosol)
   Genes: Root_GN7V-46012 or Root_GN7V-56203 or Root_GN7V-55052 or Root_GN7V-42682 or Root_GN7V-54652 or Root_GN7V-42395 or Root_GN7V-59945 or Root_GN7V-50206 or Root_GN7V-55679

730. Root_R_MYO-INOSITOL-1-PHOSPHATE-SYNTHASE-RXN_c
   Root_D-glucopyranose-6-phosphate → Root_1-L-MYO-INOSITOL-1-P  (cytosol)
   Genes: Root_GN7V-47587 or Root_GN7V-55730 or Root_GN7V-60501 or Root_GN7V-61214

731. Root_R_RXN-13720_c
   Root_D-glucopyranose-6-phosphate → Root_FRUCTOSE-6P  (cytosol)
   Genes: Root_GN7V-56508 or Root_GN7V-61950 or Root_GN7V-49500 or Root_GN7V-43227 or Root_GN7V-59974 or Root_GN7V-58754 or Root_GN7V-47550 or Root_GN7V-46849

732. Root_R_RXN-1461_c
   Root_SUCROSE + Root_WATER → Root_ALPHA-GLUCOSE + Root_BETA-D-FRUCTOSE  (cytosol)
   Genes: Root_GN7V-64654 or Root_GN7V-64800 or Root_GN7V-65382 or Root_GN7V-65484 or Root_GN7V-65620 or Root_GN7V-65687 or Root_GN7V-66198 or Root_GN7V-66205 or Root_GN7V-66635 or Root_GN7V-66689

733. Root_R_RXN-1685_c
   Root_ALPHA-GLUCOSE + Root_ATP → Root_ADP + Root_ALPHA-GLC-6-P + Root_PROTON  (cytosol)

734. Root_R_FRUCTOKINASE-RXN_c
   Root_ATP + Root_BETA-D-FRUCTOSE → Root_ADP + Root_FRUCTOSE-6P + Root_PROTON  (cytosol)
   Genes: Root_GN7V-43253 or Root_GN7V-57088 or Root_GN7V-49822 or Root_GN7V-41644 or Root_GN7V-48590 or Root_GN7V-64116 or Root_GN7V-49301 or Root_GN7V-53562 or Root_GN7V-41806 or Root_GN7V-42255 or Root_GN7V-52535 or Root_GN7V-65154 or Root_GN7V-66647 or Root_GN7V-42008 or Root_GN7V-42034 or Root_GN7V-43016 or Root_GN7V-44554 or Root_GN7V-44804 or Root_GN7V-46338 or Root_GN7V-48779 or Root_GN7V-51426 or Root_GN7V-54580 or Root_GN7V-55152 or Root_GN7V-56351 or Root_GN7V-56680 or Root_GN7V-56901 or Root_GN7V-57910 or Root_GN7V-57998 or Root_GN7V-59246 or Root_GN7V-62134 or Root_GN7V-63455

735. TRN_SUCROSE
   0.25 Nodule_ATP + 0.25 Root_ATP + Root_SUCROSE → 0.25 Nodule_ADP + Nodule_MNXM167 + 0.25 Nodule_MNXM1 + 0.25 Nodule_MNXM9 + 0.25 Root_ADP + 0.25 Root_PROTON + 0.25 Root_Pi  (cytosol)

736. Root_R_UDPKIN-RXN_c
   Root_ATP + Root_UDP → Root_ADP + Root_UTP  (cytosol)
   Genes: Root_GN7V-52215 or Root_GN7V-45814 or Root_GN7V-63860 or Root_GN7V-56959

737. Root_R_UDPREDUCT-RXN_c
   Root_Red-Thioredoxin + Root_UDP → Root_DUDP + Root_Ox-Thioredoxin + Root_WATER  (cytosol)

738. Root_R_DUDPKIN-RXN_c
   Root_ATP + Root_DUDP → Root_ADP + Root_DUTP  (cytosol)
   Genes: Root_GN7V-45814 or Root_GN7V-63860

739. Root_R_RXN-14199_c
   Root_DUTP + 2 Root_WATER → Root_DUMP + 2 Root_PROTON + 2 Root_Pi  (cytosol)

740. Root_R_RXN-14220_c
   Root_DUDP + Root_WATER → Root_DUMP + Root_PROTON + Root_Pi  (cytosol)

741. Root_R_NADPYROPHOSPHAT-RXN_c
   Root_NAD + Root_WATER → Root_AMP + Root_NICOTINAMIDE_NUCLEOTIDE + 2 Root_PROTON  (cytosol)
   Genes: Root_GN7V-43267 or Root_GN7V-64801 or Root_GN7V-65185 or Root_GN7V-65201 or Root_GN7V-66322 or Root_GN7V-66737 or Root_GN7V-66864 or Root_GN7V-66881 or Root_GN7V-66905 or Root_GN7V-41469 or Root_GN7V-42032 or Root_GN7V-42049 or Root_GN7V-42526 or Root_GN7V-42929 or Root_GN7V-43389 or Root_GN7V-44283 or Root_GN7V-44671 or Root_GN7V-44698 or Root_GN7V-48534 or Root_GN7V-49658 or Root_GN7V-49923 or Root_GN7V-51401 or Root_GN7V-51997 or Root_GN7V-53226 or Root_GN7V-53947 or Root_GN7V-55222 or Root_GN7V-55516 or Root_GN7V-55631 or Root_GN7V-55724 or Root_GN7V-55761 or Root_GN7V-56122 or Root_GN7V-56133 or Root_GN7V-57343 or Root_GN7V-57560 or Root_GN7V-58090 or Root_GN7V-58403 or Root_GN7V-59684 or Root_GN7V-60786 or Root_GN7V-60814 or Root_GN7V-62248

742. Root_R_RXN-12089_c
   Root_OXYGEN-MOLECULE + Root_SPERMIDINE + Root_WATER → Root_CPD-6082 + Root_HYDROGEN-PEROXIDE + Root_PUTRESCINE  (cytosol)
   Genes: Root_GN7V-57491 or Root_GN7V-57836 or Root_GN7V-59157 or Root_GN7V-56338 or Root_GN7V-44932 or Root_GN7V-43756 or Root_GN7V-49764 or Root_GN7V-60976 or Root_GN7V-60836 or Root_GN7V-47911 or Root_GN7V-53484 or Root_GN7V-41254 or Root_GN7V-53025 or Root_GN7V-40510 or Root_GN7V-58466 or Root_GN7V-46016 or Root_GN7V-62231 or Root_GN7V-59659 or Root_GN7V-48571 or Root_GN7V-60367 or Root_GN7V-59372 or Root_GN7V-64417

743. Root_R_RXN-12332_c
   Root_CPD-6082 + Root_NAD + Root_WATER → Root_B-ALANINE + Root_NADH + 2 Root_PROTON  (cytosol)
   Genes: Root_GN7V-50376 or Root_GN7V-48797

744. Root_R_RXN-13072_c
   Root_2-KETO-GLUTARAMATE + Root_WATER → Root_2-KETOGLUTARATE + Root_AMMONIUM  (cytosol)

745. Root_R_RXN-4704_c
   Root_CPD-4564 + Root_WATER → Root_CPD-4563 + Root_MALONATE + Root_PROTON  (cytosol)

746. Root_R_RXN-5647_c
   Root_PHOSPHORYL-CHOLINE + Root_WATER → Root_CHOLINE + Root_Pi  (cytosol)
   Genes: Root_GN7V-46444 or Root_GN7V-46090 or Root_GN7V-56475 or Root_GN7V-59272 or Root_GN7V-47792 or Root_GN7V-47565 or Root_GN7V-47076 or Root_GN7V-53102

747. Root_R_CHOLINE-KINASE-RXN_c
   Root_ATP + Root_CHOLINE → Root_ADP + Root_PHOSPHORYL-CHOLINE + Root_PROTON  (cytosol)
   Genes: Root_GN7V-57620 or Root_GN7V-65354 or Root_GN7V-57349 or Root_GN7V-62726 or Root_G-9861 or Root_G-9860

748. Root_R_RXN-7948_c
   Root_PHOSPHORYL-ETHANOLAMINE + Root_WATER → Root_ETHANOL-AMINE + Root_Pi  (cytosol)
   Genes: Root_GN7V-46444 or Root_GN7V-46090 or Root_GN7V-56475 or Root_GN7V-59272 or Root_GN7V-47792 or Root_GN7V-47565 or Root_GN7V-47076 or Root_GN7V-53102

749. Root_R_ETHANOLAMINE-KINASE-RXN_c
   Root_ATP + Root_ETHANOL-AMINE → Root_ADP + Root_PHOSPHORYL-ETHANOLAMINE + Root_PROTON  (cytosol)
   Genes: Root_GN7V-63698 or Root_GN7V-65354 or Root_GN7V-65766 or Root_GN7V-48254 or Root_GN7V-57349 or Root_GN7V-57388 or Root_GN7V-57620 or Root_GN7V-58096 or Root_GN7V-59791 or Root_GN7V-62726

750. Root_R_RXN0-5185_c
   Root_CPD-2961 + Root_WATER → Root_GLUCONATE + Root_Pi  (cytosol)
   Genes: Root_GN7V-49321 or Root_GN7V-43544 or Root_GN7V-42958 or Root_GN7V-42150 or Root_GN7V-46716 or Root_GN7V-58640

751. Root_R_GLUCONOKIN-RXN_c
   Root_ATP + Root_GLUCONATE → Root_ADP + Root_CPD-2961 + Root_PROTON  (cytosol)
   Genes: Root_GN7V-65760 or Root_GN7V-66121 or Root_GN7V-40802 or Root_GN7V-60001

752. Root_R_RXN0-5205_c
   Root_ATP + Root_WATER → Root_ADP + Root_PROTON + Root_Pi  (cytosol)
   Genes: Root_GN7V-57359 or Root_GN7V-41128 or Root_GN7V-62576

753. Root_R_RXN0-901_c
   Root_NAD + Root_WATER + Root_XANTHINE → Root_NADH + Root_PROTON + Root_URATE  (cytosol)
   Genes: Root_GN7V-50741 or Root_GN7V-55842 or Root_GN7V-65339

754. Root_R_URICASE_c
   Root_OXYGEN-MOLECULE + Root_URATE + 2 Root_WATER → Root_CARBON-DIOXIDE + Root_HYDROGEN-PEROXIDE + Root_S-ALLANTOIN  (cytosol)

755. TRS_S-ALLANTOIN
   0.25 Leave_ATP + 0.25 Root_ATP + Root_S-ALLANTOIN → 0.25 Leave_ADP + 0.25 Leave_PROTON + 0.25 Leave_Pi + Leave_S-ALLANTOIN + 0.25 Root_ADP + 0.25 Root_PROTON + 0.25 Root_Pi  (cytosol)

756. TSR_S-ALLANTOIN
   0.25 Leave_ATP + Leave_S-ALLANTOIN + 0.25 Root_ATP → 0.25 Leave_ADP + 0.25 Leave_PROTON + 0.25 Leave_Pi + 0.25 Root_ADP + 0.25 Root_PROTON + 0.25 Root_Pi + Root_S-ALLANTOIN  (cytosol)

757. Root_R_RXN66-3_c
   Root_ACETALD + Root_NAD + Root_WATER → Root_ACET + Root_NADH + 2 Root_PROTON  (cytosol)
   Genes: Root_GN7V-61820 or Root_GN7V-52123 or Root_GN7V-51587 or Root_GN7V-51236 or Root_GN7V-44597 or Root_GN7V-60209 or Root_GN7V-61964 or Root_GN7V-49137 or Root_GN7V-43049

758. Root_R_S-ADENMETSYN-RXN_c
   Root_ATP + Root_MET + Root_WATER → Root_PPI + Root_Pi + Root_S-ADENOSYLMETHIONINE  (cytosol)
   Genes: Root_GN7V-62775 or Root_GN7V-59454 or Root_GN7V-52426 or Root_GN7V-42084 or Root_GN7V-62538 or Root_GN7V-56152 or Root_GN7V-58549 or Root_GN7V-48603 or Root_GN7V-60338 or Root_GN7V-52739 or Root_GN7V-54380 or Root_GN7V-60432

759. Root_R_UGD-RXN_c
   Root_CPD-12575 + 2 Root_NAD + Root_WATER → 2 Root_NADH + 3 Root_PROTON + Root_UDP-GLUCURONATE  (cytosol)
   Genes: Root_GN7V-43260 or Root_GN7V-43574 or Root_GN7V-44081 or Root_GN7V-44993 or Root_GN7V-48422 or Root_GN7V-51057 or Root_GN7V-56065 or Root_GN7V-56393 or Root_GN7V-58857 or Root_GN7V-61925

760. Root_R_UDP-GLUCURONATE-4-EPIMERASE-RXN_c
   Root_UDP-GLUCURONATE → Root_UDP-D-GALACTURONATE  (cytosol)
   Genes: Root_GN7V-44136 or Root_GN7V-44440 or Root_GN7V-46986 or Root_GN7V-48449 or Root_GN7V-50963 or Root_GN7V-54147 or Root_GN7V-54528 or Root_GN7V-55151 or Root_GN7V-57175 or Root_GN7V-59747 or Root_GN7V-62832

761. TRN_WATER
   Root_WATER → Nodule_MNXM2  (cytosol)

762. Root_R_RXN-1882_c
   Root_GDP-MANNOSE ⇌ Root_GDP-L-GALACTOSE  (cytosol)
   Genes: Root_GN7V-41117 or Root_GN7V-48922 or Root_GN7V-53540 or Root_GN7V-54869 or Root_GN7V-61321

763. Root_R_RXN-7771_c
   Root_GDP-MANNOSE → Root_CPD-7078  (cytosol)
   Genes: Root_GN7V-61321 or Root_GN7V-48922 or Root_GN7V-54869 or Root_GN7V-53540 or Root_GN7V-41117

764. TRN_PRO
   0.25 Nodule_ATP + 0.25 Root_ATP + Root_PRO → 0.25 Nodule_ADP + Nodule_MNXM114 + 0.25 Nodule_MNXM1 + 0.25 Nodule_MNXM9 + 0.25 Root_ADP + 0.25 Root_PROTON + 0.25 Root_Pi  (cytosol)

765. TRN_GLT
   0.25 Nodule_ATP + 0.25 Root_ATP + Root_GLT → 0.25 Nodule_ADP + 0.25 Nodule_MNXM1 + Nodule_MNXM89557 + 0.25 Nodule_MNXM9 + 0.25 Root_ADP + 0.25 Root_PROTON + 0.25 Root_Pi  (cytosol)

766. Root_R_GLUTAMINE--TRNA-LIGASE-RXN_c
   Root_ATP + Root_GLN-tRNAs + Root_GLN → Root_AMP + Root_Charged-GLN-tRNAs + Root_PPI  (cytosol)
   Genes: Root_GN7V-42398 or Root_GN7V-49021 or Root_GN7V-50353 or Root_GN7V-58108

767. TRN_GLN
   0.25 Nodule_ATP + 0.25 Root_ATP + Root_GLN → 0.25 Nodule_ADP + 0.25 Nodule_MNXM1 + Nodule_MNXM37 + 0.25 Nodule_MNXM9 + 0.25 Root_ADP + 0.25 Root_PROTON + 0.25 Root_Pi  (cytosol)

768. TNR_GLN
   0.25 Nodule_ATP + Nodule_MNXM37 + 0.25 Root_ATP → 0.25 Nodule_ADP + 0.25 Nodule_MNXM1 + 0.25 Nodule_MNXM9 + 0.25 Root_ADP + Root_GLN + 0.25 Root_PROTON + 0.25 Root_Pi  (cytosol)

769. Root_R_PNPOXI-RXN_c
   Root_OXYGEN-MOLECULE + Root_PYRIDOXINE-5P → Root_HYDROGEN-PEROXIDE + Root_PYRIDOXAL_PHOSPHATE  (cytosol)
   Genes: Root_GN7V-65459 or Root_GN7V-66152 or Root_GN7V-51722

770. Root_R_PEPCARBOXYKIN-RXN_c
   Root_ATP + Root_OXALACETIC_ACID → Root_ADP + Root_CARBON-DIOXIDE + Root_PHOSPHO-ENOL-PYRUVATE  (cytosol)
   Genes: Root_GN7V-55577 or Root_GN7V-44890 or Root_GN7V-44934 or Root_GN7V-47348 or Root_GN7V-51274 or Root_GN7V-53393 or Root_GN7V-58263 or Root_GN7V-63099

771. TRN_ASN
   0.25 Nodule_ATP + Root_ASN + 0.25 Root_ATP → 0.25 Nodule_ADP + Nodule_MNXM147 + 0.25 Nodule_MNXM1 + 0.25 Nodule_MNXM9 + 0.25 Root_ADP + 0.25 Root_PROTON + 0.25 Root_Pi  (cytosol)

772. Nodule_R_PEPCARBOX-RXN_c
   Nodule_MNXM60 + Nodule_MNXM73 → Nodule_MNXM9 + Nodule_OXALACETIC_ACID  (cytosol)
   Genes: Nodule_GN7V-61034

773. Nodule_R_Pi_tx
   0.25 Nodule_ATP → 0.25 Nodule_ADP + 0.25 Nodule_MNXM1 + 1.25 Nodule_MNXM9  (cytosol)

774. Nodule_R_SO4_tx
   0.25 Nodule_ATP → 0.25 Nodule_ADP + 0.25 Nodule_MNXM1 + Nodule_MNXM58 + 0.25 Nodule_MNXM9  (cytosol)

775. TRN_L-ASPARTATE
   0.25 Nodule_ATP + 0.25 Root_ATP + Root_L-ASPARTATE → 0.25 Nodule_ADP + 0.25 Nodule_MNXM1 + Nodule_MNXM42 + 0.25 Nodule_MNXM9 + 0.25 Root_ADP + 0.25 Root_PROTON + 0.25 Root_Pi  (cytosol)

776. TRN_SULFATE
   0.25 Nodule_ATP + 0.25 Root_ATP + Root_SULFATE → 0.25 Nodule_ADP + 0.25 Nodule_MNXM1 + Nodule_MNXM58 + 0.25 Nodule_MNXM9 + 0.25 Root_ADP + 0.25 Root_PROTON + 0.25 Root_Pi  (cytosol)

777. TRN_SER
   0.25 Nodule_ATP + 0.25 Root_ATP + Root_SER → 0.25 Nodule_ADP + 0.25 Nodule_MNXM1 + Nodule_MNXM53 + 0.25 Nodule_MNXM9 + 0.25 Root_ADP + 0.25 Root_PROTON + 0.25 Root_Pi  (cytosol)

778. Nodule_R_4.3.1.17-RXN_c
   Nodule_MNXM53 → Nodule_MNXM15 + Nodule_MNXM23  (cytosol)
   Genes: Nodule_GN7V-64301

779. Nodule_R_5.1.1.18-RXN_c
   Nodule_MNXM53 → Nodule_D-SERINE  (cytosol)
   Genes: Nodule_GN7V-64301

780. Nodule_R_DSERDEAM-RXN_c
   Nodule_D-SERINE → Nodule_MNXM15 + Nodule_MNXM23  (cytosol)
   Genes: Nodule_GN7V-64301

781. TRN_GLY
   0.25 Nodule_ATP + 0.25 Root_ATP + Root_GLY → 0.25 Nodule_ADP + 0.25 Nodule_MNXM1 + 0.25 Nodule_MNXM9 + 0.25 Root_ADP + 0.25 Root_PROTON + 0.25 Root_Pi  (cytosol)

782. TRN_VAL
   0.25 Nodule_ATP + 0.25 Root_ATP + Root_VAL → 0.25 Nodule_ADP + Nodule_MNXM199 + 0.25 Nodule_MNXM1 + 0.25 Nodule_MNXM9 + 0.25 Root_ADP + 0.25 Root_PROTON + 0.25 Root_Pi  (cytosol)

783. TRN_ILE
   0.25 Nodule_ATP + 0.25 Root_ATP + Root_ILE → 0.25 Nodule_ADP + 0.25 Nodule_MNXM1 + Nodule_MNXM231 + 0.25 Nodule_MNXM9 + 0.25 Root_ADP + 0.25 Root_PROTON + 0.25 Root_Pi  (cytosol)

784. TRN_LEU
   0.25 Nodule_ATP + 0.25 Root_ATP + Root_LEU → 0.25 Nodule_ADP + Nodule_MNXM140 + 0.25 Nodule_MNXM1 + 0.25 Nodule_MNXM9 + 0.25 Root_ADP + 0.25 Root_PROTON + 0.25 Root_Pi  (cytosol)

785. TRN_LYS
   0.25 Nodule_ATP + 0.25 Root_ATP + Root_LYS → 0.25 Nodule_ADP + 0.25 Nodule_MNXM1 + Nodule_MNXM78 + 0.25 Nodule_MNXM9 + 0.25 Root_ADP + 0.25 Root_PROTON + 0.25 Root_Pi  (cytosol)

786. TRN_ARG
   0.25 Nodule_ATP + Root_ARG + 0.25 Root_ATP → 0.25 Nodule_ADP + 0.25 Nodule_MNXM1 + Nodule_MNXM70 + 0.25 Nodule_MNXM9 + 0.25 Root_ADP + 0.25 Root_PROTON + 0.25 Root_Pi  (cytosol)

787. TRN_HIS
   0.25 Nodule_ATP + 0.25 Root_ATP + Root_HIS → 0.25 Nodule_ADP + 0.25 Nodule_MNXM1 + 0.25 Nodule_MNXM9 + 0.25 Root_ADP + 0.25 Root_PROTON + 0.25 Root_Pi  (cytosol)

788. Nodule_R_MNXM1026_xt
   0.25 Nodule_ATP → 0.25 Nodule_ADP + Nodule_MNXM1026 + 0.25 Nodule_MNXM1 + 0.25 Nodule_MNXM9  (cytosol)

789. Nodule_R_MNXM111_xt
   0.25 Nodule_ATP → 0.25 Nodule_ADP + Nodule_MNXM111 + 0.25 Nodule_MNXM1 + 0.25 Nodule_MNXM9  (cytosol)

790. Root_R_MAL-DEH-GLYOX-RXN_c
   Root_MAL + Root_NAD → Root_NADH + Root_OXALACETIC_ACID + Root_PROTON  (cytosol)
   Genes: Root_GN7V-51674 or Root_GN7V-60222 or Root_GN7V-55246

791. Root_R_RXN-13408_c
   Root_MAL + Root_NAD → Root_NADH + Root_OXALACETIC_ACID + Root_PROTON  (cytosol)
   Genes: Root_GN7V-43515 or Root_GN7V-64411

792. Leave_R_RXN-12089_c
   Leave_OXYGEN-MOLECULE + Leave_SPERMIDINE + Leave_WATER → Leave_CPD-6082 + Leave_HYDROGEN-PEROXIDE + Leave_PUTRESCINE  (cytosol)
   Genes: Leave_GN7V-57491 or Leave_GN7V-57836 or Leave_GN7V-59157 or Leave_GN7V-56338 or Leave_GN7V-44932 or Leave_GN7V-43756 or Leave_GN7V-49764 or Leave_GN7V-60976 or Leave_GN7V-60836 or Leave_GN7V-47911 or Leave_GN7V-53484 or Leave_GN7V-41254 or Leave_GN7V-53025 or Leave_GN7V-40510 or Leave_GN7V-58466 or Leave_GN7V-46016 or Leave_GN7V-62231 or Leave_GN7V-59659 or Leave_GN7V-48571 or Leave_GN7V-60367 or Leave_GN7V-59372 or Leave_GN7V-64417

793. Leave_R_RXN-12332_c
   Leave_CPD-6082 + Leave_NAD + Leave_WATER → Leave_B-ALANINE + Leave_NADH + 2 Leave_PROTON  (cytosol)
   Genes: Leave_GN7V-50376 or Leave_GN7V-48797

794. Leave_R_RXN-13072_c
   Leave_2-KETO-GLUTARAMATE + Leave_WATER → Leave_2-KETOGLUTARATE + Leave_AMMONIUM  (cytosol)

795. Leave_R_RXN-14220_c
   Leave_DUDP + Leave_WATER → Leave_DUMP + Leave_PROTON + Leave_Pi  (cytosol)

796. Leave_R_RXN-14455_c
   Leave_ATP + Leave_WATER → Leave_ADP + Leave_PROTON + Leave_Pi  (cytosol)
   Genes: Leave_GN7V-64328 or Leave_GN7V-63763 or Leave_GN7V-59912 or Leave_GN7V-41546 or Leave_GN7V-57903 or Leave_GN7V-59410 or Leave_GN7V-43329 or Leave_GN7V-44929 or Leave_GN7V-43906 or Leave_GN7V-57721 or Leave_GN7V-48088

797. Leave_R_RXN-1461_c
   Leave_SUCROSE + Leave_WATER → Leave_ALPHA-GLUCOSE + Leave_BETA-D-FRUCTOSE  (cytosol)
   Genes: Leave_GN7V-64654 or Leave_GN7V-64800 or Leave_GN7V-65382 or Leave_GN7V-65484 or Leave_GN7V-65620 or Leave_GN7V-65687 or Leave_GN7V-66198 or Leave_GN7V-66205 or Leave_GN7V-66635 or Leave_GN7V-66689

798. Leave_R_RXN-1685_c
   Leave_ALPHA-GLUCOSE + Leave_ATP → Leave_ADP + Leave_ALPHA-GLC-6-P + Leave_PROTON  (cytosol)

799. Leave_R_GLUCOSE-6-PHOSPHATE-1-EPIMERASE-RXN_c
   Leave_ALPHA-GLC-6-P ⇌ Leave_GLC-6-P  (cytosol)
   Genes: Leave_GN7V-64688 or Leave_GN7V-64791 or Leave_GN7V-65614 or Leave_GN7V-42137 or Leave_GN7V-42636 or Leave_GN7V-43451 or Leave_GN7V-43818 or Leave_GN7V-48477 or Leave_GN7V-51142 or Leave_GN7V-53247 or Leave_GN7V-54964 or Leave_GN7V-55315 or Leave_GN7V-56609 or Leave_GN7V-57634 or Leave_GN7V-62995

800. Leave_R_PGLUCISOM-RXN_c
   Leave_GLC-6-P ⇌ Leave_FRUCTOSE-6P  (cytosol)
   Genes: Leave_GN7V-56508 or Leave_GN7V-49500 or Leave_GN7V-43227 or Leave_GN7V-59974 or Leave_GN7V-47550

801. Leave_R_MANNPISOM-RXN_c
   Leave_MANNOSE-6P ⇌ Leave_FRUCTOSE-6P  (cytosol)
   Genes: Leave_GN7V-44271 or Leave_GN7V-50314 or Leave_GN7V-50721 or Leave_GN7V-62188

802. Leave_R_SUCROSE-PHOSPHATE-SYNTHASE-RXN_c
   Leave_CPD-12575 + Leave_FRUCTOSE-6P → Leave_PROTON + Leave_SUCROSE-6P + Leave_UDP  (cytosol)
   Genes: Leave_GN7V-41025 or Leave_GN7V-49679 or Leave_GN7V-51859 or Leave_GN7V-55512 or Leave_GN7V-56420 or Leave_GN7V-58914 or Leave_GN7V-60332

803. Leave_R_SUCROSE-PHOSPHATASE-RXN_c
   Leave_SUCROSE-6P + Leave_WATER → Leave_Pi + Leave_SUCROSE  (cytosol)
   Genes: Leave_GN7V-42351 or Leave_GN7V-49921 or Leave_GN7V-57854

804. TSR_SUCROSE
   0.25 Leave_ATP + Leave_SUCROSE + 0.25 Root_ATP → 0.25 Leave_ADP + 0.25 Leave_PROTON + 0.25 Leave_Pi + 0.25 Root_ADP + 0.25 Root_PROTON + 0.25 Root_Pi + Root_SUCROSE  (cytosol)

805. Leave_R_UDPKIN-RXN_c
   Leave_ATP + Leave_UDP → Leave_ADP + Leave_UTP  (cytosol)
   Genes: Leave_GN7V-52215 or Leave_GN7V-45814 or Leave_GN7V-63860 or Leave_GN7V-56959

806. Leave_R_UDPREDUCT-RXN_c
   Leave_Red-Thioredoxin + Leave_UDP → Leave_DUDP + Leave_Ox-Thioredoxin + Leave_WATER  (cytosol)

807. Leave_R_DUDPKIN-RXN_c
   Leave_ATP + Leave_DUDP → Leave_ADP + Leave_DUTP  (cytosol)
   Genes: Leave_GN7V-45814 or Leave_GN7V-63860

808. Leave_R_RXN-4704_c
   Leave_CPD-4564 + Leave_WATER → Leave_CPD-4563 + Leave_MALONATE + Leave_PROTON  (cytosol)

809. Leave_R_RXN-9015_c
   Leave_OXYGEN-MOLECULE + Leave_SPERMINE + Leave_WATER → Leave_CPD-6082 + Leave_HYDROGEN-PEROXIDE + Leave_SPERMIDINE  (cytosol)
   Genes: Leave_GN7V-46016 or Leave_GN7V-48571 or Leave_GN7V-59372 or Leave_GN7V-59157 or Leave_GN7V-57836 or Leave_GN7V-49764 or Leave_GN7V-53025 or Leave_GN7V-60367 or Leave_GN7V-43756 or Leave_GN7V-41254 or Leave_GN7V-56338 or Leave_GN7V-59659 or Leave_GN7V-47911 or Leave_GN7V-64417 or Leave_GN7V-57491 or Leave_GN7V-58466 or Leave_GN7V-40510 or Leave_GN7V-60836 or Leave_GN7V-53484 or Leave_GN7V-44932 or Leave_GN7V-60976 or Leave_GN7V-62231

810. Leave_R_RXN-9629_c
   Leave_CPD-9965 + Leave_WATER → Leave_ARACHIDIC_ACID + Leave_CO-A + Leave_PROTON  (cytosol)

811. Leave_R_RXN0-5001_c
   Leave_WATER + Leave_XYLAN → Leave_D-Xylopyranose  (cytosol)
   Genes: Leave_GN7V-50077 or Leave_GN7V-49676 or Leave_GN7V-47116

812. Leave_R_RXN0-5185_c
   Leave_CPD-2961 + Leave_WATER → Leave_GLUCONATE + Leave_Pi  (cytosol)
   Genes: Leave_GN7V-49321 or Leave_GN7V-43544 or Leave_GN7V-42958 or Leave_GN7V-42150 or Leave_GN7V-46716 or Leave_GN7V-58640

813. Leave_R_GLUCONOKIN-RXN_c
   Leave_ATP + Leave_GLUCONATE → Leave_ADP + Leave_CPD-2961 + Leave_PROTON  (cytosol)
   Genes: Leave_GN7V-65760 or Leave_GN7V-66121 or Leave_GN7V-40802 or Leave_GN7V-60001

814. Leave_R_RXN0-5186_c
   Leave_FRU1P + Leave_WATER → Leave_BETA-D-FRUCTOSE + Leave_Pi  (cytosol)
   Genes: Leave_GN7V-65526 or Leave_GN7V-66495 or Leave_GN7V-67124 or Leave_GN7V-67212

815. Leave_R_FRUCTOKINASE-RXN_c
   Leave_ATP + Leave_BETA-D-FRUCTOSE → Leave_ADP + Leave_FRUCTOSE-6P + Leave_PROTON  (cytosol)
   Genes: Leave_GN7V-43253 or Leave_GN7V-57088 or Leave_GN7V-49822 or Leave_GN7V-41644 or Leave_GN7V-48590 or Leave_GN7V-64116 or Leave_GN7V-49301 or Leave_GN7V-53562 or Leave_GN7V-41806 or Leave_GN7V-42255 or Leave_GN7V-52535 or Leave_GN7V-65154 or Leave_GN7V-66647 or Leave_GN7V-42008 or Leave_GN7V-42034 or Leave_GN7V-43016 or Leave_GN7V-44554 or Leave_GN7V-44804 or Leave_GN7V-46338 or Leave_GN7V-48779 or Leave_GN7V-51426 or Leave_GN7V-54580 or Leave_GN7V-55152 or Leave_GN7V-56351 or Leave_GN7V-56680 or Leave_GN7V-56901 or Leave_GN7V-57910 or Leave_GN7V-57998 or Leave_GN7V-59246 or Leave_GN7V-62134 or Leave_GN7V-63455

816. Leave_R_KETOHEXOKINASE-RXN_c
   Leave_ATP + Leave_BETA-D-FRUCTOSE → Leave_ADP + Leave_FRU1P + Leave_PROTON  (cytosol)
   Genes: Leave_GN7V-64739

817. Leave_R_RXN0-901_c
   Leave_NAD + Leave_WATER + Leave_XANTHINE → Leave_NADH + Leave_PROTON + Leave_URATE  (cytosol)
   Genes: Leave_GN7V-50741 or Leave_GN7V-55842 or Leave_GN7V-65339

818. Leave_R_URICASE_c
   Leave_OXYGEN-MOLECULE + Leave_URATE + 2 Leave_WATER → Leave_CARBON-DIOXIDE + Leave_HYDROGEN-PEROXIDE + Leave_S-ALLANTOIN  (cytosol)

819. Leave_R_S-ADENMETSYN-RXN_c
   Leave_ATP + Leave_MET + Leave_WATER → Leave_PPI + Leave_Pi + Leave_S-ADENOSYLMETHIONINE  (cytosol)
   Genes: Leave_GN7V-62775 or Leave_GN7V-59454 or Leave_GN7V-52426 or Leave_GN7V-42084 or Leave_GN7V-62538 or Leave_GN7V-56152 or Leave_GN7V-58549 or Leave_GN7V-48603 or Leave_GN7V-60338 or Leave_GN7V-52739 or Leave_GN7V-54380 or Leave_GN7V-60432

820. Leave_R_THIAMINASE-RXN_c
   Leave_THIAMINE + Leave_WATER → Leave_HMP + Leave_PROTON + Leave_THZ  (cytosol)
   Genes: Leave_GN7V-65490 or Leave_GN7V-66638

821. Leave_R_OHMETPYRKIN-RXN_c
   Leave_ATP + Leave_HMP → Leave_ADP + Leave_AMINO-HYDROXYMETHYL-METHYL-PYR-P + Leave_PROTON  (cytosol)
   Genes: Leave_GN7V-63291 or Leave_GN7V-44814

822. Leave_R_PYRIMSYN3-RXN_c
   Leave_AMINO-HYDROXYMETHYL-METHYL-PYR-P + Leave_ATP → Leave_ADP + Leave_AMINO-HYDROXYMETHYL-METHYLPYRIMIDINE-PP  (cytosol)
   Genes: Leave_GN7V-63291 or Leave_GN7V-44814

823. Leave_R_THIAZOLSYN3-RXN_c
   Leave_ATP + Leave_THZ → Leave_ADP + Leave_PROTON + Leave_THZ-P  (cytosol)
   Genes: Leave_GN7V-50922

824. Leave_R_UGD-RXN_c
   Leave_CPD-12575 + 2 Leave_NAD + Leave_WATER → 2 Leave_NADH + 3 Leave_PROTON + Leave_UDP-GLUCURONATE  (cytosol)
   Genes: Leave_GN7V-43260 or Leave_GN7V-43574 or Leave_GN7V-44081 or Leave_GN7V-44993 or Leave_GN7V-48422 or Leave_GN7V-51057 or Leave_GN7V-56065 or Leave_GN7V-56393 or Leave_GN7V-58857 or Leave_GN7V-61925

825. Leave_R_UDP-GLUCURONATE-4-EPIMERASE-RXN_c
   Leave_UDP-GLUCURONATE → Leave_UDP-D-GALACTURONATE  (cytosol)
   Genes: Leave_GN7V-44136 or Leave_GN7V-44440 or Leave_GN7V-46986 or Leave_GN7V-48449 or Leave_GN7V-50963 or Leave_GN7V-54147 or Leave_GN7V-54528 or Leave_GN7V-55151 or Leave_GN7V-57175 or Leave_GN7V-59747 or Leave_GN7V-62832

826. Leave_R_URUR-RXN_c
   Leave_CPD0-2298 + Leave_WATER → Leave_AMMONIUM + Leave_CPD-1091  (cytosol)
   Genes: Leave_GN7V-54172 or Leave_GN7V-59359

827. TSR_WATER
   Leave_WATER → Root_WATER  (cytosol)

828. Leave_R_PHOSPHOGLUCMUT-RXN_c
   Leave_GLC-1-P ⇌ Leave_GLC-6-P  (cytosol)
   Genes: Leave_GN7V-50206 or Leave_GN7V-55679

829. Root_R_RXN-15348_c
   Root_HS + Root_OXIDIZED-GLUTATHIONE → Root_CPD-11281 + Root_GLUTATHIONE  (cytosol)

830. Root_R_PHOSMANMUT-RXN_c
   Root_MANNOSE-6P → Root_MANNOSE-1P  (cytosol)
   Genes: Root_GN7V-42682 or Root_GN7V-54652 or Root_GN7V-42395 or Root_GN7V-60768 or Root_GN7V-63967